Propanoate metabolism in Lentilactobacillus parabuchneri
Subsystem of Lactobacillus parabuchneri strain FAM23165 (Tjmoutinho/Lactobacillus), a genome-scale metabolic model of Lentilactobacillus parabuchneri. It holds 7 reactions and 9 genes.
The model file names no subsystems; reactions are grouped by the subsystem or pathway that their identifiers have in BiGG, VMH, KEGG or MetaCyc, so a group may be only a fragment of its pathway.

1. (S)-2-Methyl-3-oxopropanoyl-CoA:pyruvate carboxyltransferase, EC 2.1.3.1
   Pyruvate + D-methylmalonyl-CoA <=> Oxaloacetate + Propionyl-CoA  (cytosol)
   Genes: 152331_._21_._peg_._716

2. Malonyl-CoA:pyruvate carboxytransferase, EC 2.1.3.1
   Pyruvate + Malonyl-CoA <=> Acetyl-CoA + Oxaloacetate  (cytosol)
   Genes: 152331_._21_._peg_._716

3. propanoyl-CoA:phosphate propanoyltransferase, EC 2.3.1.-, 2.3.1.222, 2.3.1.8
   Phosphate + Propionyl-CoA <=> CoA + Propionyl phosphate  (cytosol)
   Genes: 152331_._21_._peg_._2036

4. ATP:propanoate phosphotransferase, EC 2.7.2.1, 2.7.2.15
   ATP + Propionate <=> ADP + Propionyl phosphate  (cytosol)
   Genes: 152331_._21_._peg_._1308 or 152331_._21_._peg_._2530

5. 3-oxopropanoate:NADP+ oxidoreductase (CoA-malonylating), EC 1.2.1.-, 1.2.1.18, 1.2.1.75
   NADP + CoA + 3-Oxopropanoate <=> NADPH + H+ + Malonyl-CoA  (cytosol)
   Genes: 152331_._21_._peg_._1434

6. Propane-1,3-diol:NAD+ 1-oxidoreductase, EC 1.1.1.1, 1.1.1.202
   NADH + H+ + Propanal <=> NAD + Optal  (cytosol)
   Genes: 152331_._21_._peg_._310

7. 2-Hydroxybutyrate:NAD+ oxidoreductase, EC 1.1.1.27
   NAD + 2-Hydroxybutyrate <=> NADH + H+ + 2-Oxobutyrate  (cytosol)
   Genes: 152331_._21_._peg_._1843 or 152331_._21_._peg_._704 or 152331_._21_._peg_._707

Genes: 152331_._21_._peg_._716, 152331_._21_._peg_._1434, 152331_._21_._peg_._2036, 152331_._21_._peg_._1308, 152331_._21_._peg_._2530, 152331_._21_._peg_._310, 152331_._21_._peg_._1843, 152331_._21_._peg_._704, 152331_._21_._peg_._707